AGORA2 Streptococcus pneumoniae 2070035: Aminosugar metabolism
Organism: Streptococcus pneumoniae 2070035
14 reactions and 17 genes.

1. N-Acetylneuraminate lyase, EC 4.1.3.3
   N-acetylneuraminate -> N-acetyl-D-mannosamine + Pyruvate  (cytosol)
   Genes: AMCSP03_RS10720

2. N-Acetyl-D-Mannosamine Kinase, EC 2.7.1.60
   N-acetyl-D-mannosamine + ATP -> N-acetyl-D-mannosamine 6-phosphate(2-) + ADP + H+  (cytosol)
   Genes: AMCSP03_RS10715 or AMCSP03_RS13045

3. N-acetylmannosamine 6-phosphate epimerase, EC 5.1.3.9
   N-acetyl-D-mannosamine 6-phosphate(2-) <-> N-acetyl-D-glucosamine 6-phosphate(2-)  (cytosol)
   Genes: AMCSP03_RS07750 or AMCSP03_RS10755

4. N-Acetylglucosamine-6-Phosphate Deacetylase, EC 3.5.1.25
   N-acetyl-D-glucosamine 6-phosphate(2-) + H2O -> Acetate + D-Glucosamine 6-phosphate  (cytosol)
   Genes: AMCSP03_RS12530

5. Glucosamine-6-Phosphate Deaminase, EC 3.5.99.6
   D-Glucosamine 6-phosphate + H2O -> D-Fructose 6-phosphate + Ammonium  (cytosol)
   Genes: AMCSP03_RS07400

6. Glutamine-Fructose-6-Phosphate Transaminase, EC 2.6.1.16
   D-Fructose 6-phosphate + L-glutamine -> D-Glucosamine 6-phosphate + L-glutamate  (cytosol)
   Genes: 914131.3.295.peg

7. Hexosaminidase, EC 3.2.1.52
   N,N-diacetylchitobiose + H2O <-> 2 N-acetyl-D-glucosamine  (cytosol)
   Genes: AMCSP03_RS03670

8. CMP Sialic Acid Synthase, EC 2.7.7.43
   N-acetylneuraminate + CTP -> CMP-N-acetyl-beta-neuraminate(2-) + Diphosphate  (cytosol)
   Genes: AMCSP03_RS07240

9. UDP-N-Acetylglucosamine Diphosphorylase, EC 2.7.7.23
   N-Acetyl-D-glucosamine 1-phosphate + H+ + UTP -> Diphosphate + UDP-N-acetyl-alpha-D-glucosamine(2-)  (cytosol)
   Genes: 914131.3.1126_5_4.peg

10. UDP-N-acetylglucosamine 2-epimerase, EC 5.1.3.14
   UDP-N-acetyl-alpha-D-glucosamine(2-) <-> UDP-N-acetyl-D-mannosamine  (cytosol)

11. beta-1,4-N-acetylmannosaminyltransferase, EC 2.4.1.187
   UDP-N-acetyl-D-mannosamine + Undecaprenyl diphospho N-acetyl-glucosamine <-> N-Acetyl-beta-D-mannosaminyl-1,4-N-acetyl-D- glucosaminyldiphosphoundecaprenol + H+ + UDP  (cytosol)

12. UDP-N-Acetylglucosamine 4-Epimerase, EC 5.1.3.7
   UDP-N-acetyl-alpha-D-glucosamine(2-) <-> UDP-N-acetyl-D-galactosamine(2-)  (cytosol)
   Genes: AMCSP03_RS11525 or AMCSP03_RS10430 or AMCSP03_RS11350

13. UDP-N-acetylglucosamine 1-carboxyvinyltransferase (EC 2.5.1.7)
   Phosphoenolpyruvate + UDP-N-acetyl-alpha-D-glucosamine(2-) <-> phosphate + UDP-N-acetyl-3-O-(1-carboxyvinyl)-D-glucosamine  (cytosol)
   Genes: AMCSP03_RS12065 or AMCSP03_RS08920

14. UDPgalactopyranose mutase, EC 5.4.99.9
   UDP-D-galactose(2-) -> UDP-D-galacto-1,4-furanose  (cytosol)
   Genes: AMCSP03_RS05020